One subsystem of 778_or_mb1_mdr_rdr_dp_mb2_lib_bz_fix (JorgeAEP/JorgeEspejel_MasterThesis), a genome-scale metabolic model of an organism or community that the file does not name: 7 reactions and 1 gene.
The model file names no subsystems; reactions are grouped by the subsystem or pathway that their identifiers have in BiGG, VMH, KEGG or MetaCyc, so a group may be only a fragment of its pathway.

- 4 Oxopentanoate + ATP + CoA -> 4 Oxopentanoyl CoA + AMP + Diphosphate in the cytosol. Levulinate CoA ligase, no gene assigned.
- 4 Oxopentanoyl CoA + H+ + NADH -> 4 Hydroxypentanoyl CoA + NAD+ in the cytosol. 4 Oxopentanoyl CoA 4 dehydrogenase (NAD), encoded by CMBLPF_05891.
- 4 Hydroxypentanoyl CoA + ATP -> 4 Phosphooxypentanoyl CoA + ADP + H+ in the cytosol. 4 Hydroxypentanoyl CoA kinase, no gene assigned.
- 4 Phosphooxypentanoyl CoA -> 3 Pentenoyl CoA + Phosphate in the cytosol. 4 (Phosphooxy pentanoyl CoA mutase, no gene assigned.
- 3 Pentenoyl CoA <-> 2 Pentenoyl CoA in the cytosol. 4 (Phosphooxy pentanoyl CoA mutase, no gene assigned.
- 2 Pentenoyl CoA + H2O -> 3-Hydroxypentoyl-CoA in the cytosol. 4 (Phosphooxy pentanoyl CoA mutase, no gene assigned.
- 4 Oxopentanoyl CoA + H+ + NADPH -> 4 Hydroxypentanoyl CoA + NADP+ in the cytosol. 4 Oxopentanoyl CoA 4 dehydrogenase (NADP), encoded by CMBLPF_05891.

Subsystem: Alternate Carbon, Levulinate Metabolism